Pathway: Arginine biosynthesis - Maribacter sp. MJ134
KEGG pathway mare00220
Organism: Maribacter sp. MJ134 (Prokaryotes > Bacteria > Bacteroidota > Maribacter)
The steps and any description are KEGG's general ones. This genome's genes are matched to them by orthology.
Only part of this genome's gene assignments is listed here.
Class: Metabolism > Amino acid metabolism

Arginine biosynthesis, glutamate => acetylcitrulline => arginine (module M00845, partly present)
1. L-Glutamate => N-Acetyl-L-glutamate. Reaction R00259.
2. N-Acetyl-L-glutamate => N-Acetyl-L-glutamate 5-phosphate. ATP + N-Acetyl-L-glutamate <=> ADP + N-Acetyl-L-glutamate 5-phosphate (R02649, EC 2.7.2.8). Catalysed by acetylglutamate kinase: argB (EJ994_16010).
3. N-Acetyl-L-glutamate 5-phosphate => N-Acetyl-L-glutamate 5-semialdehyde. N-Acetyl-L-glutamate 5-semialdehyde + Orthophosphate + NADP+ <=> N-Acetyl-L-glutamate 5-phosphate + NADPH + H+ (R03443, EC 1.2.1.38). Catalysed by N-acetyl-gamma-glutamyl-phosphate reductase: EJ994_16040.
4. N-Acetyl-L-glutamate 5-semialdehyde => N-Acetylornithine. N-Acetylornithine + 2-Oxoglutarate <=> N-Acetyl-L-glutamate 5-semialdehyde + L-Glutamate (R02283, EC 2.6.1.11). Catalysed by acetylornithine/N-succinyldiaminopimelate aminotransferase: EJ994_07095, EJ994_16030.
5. N-Acetylornithine + Carbamoyl phosphate => N-Acetyl-L-citrulline. Reaction R07245.
6. N-Acetyl-L-citrulline => L-Citrulline. N-Acetyl-L-citrulline + H2O <=> Acetate + L-Citrulline (R09107, EC 3.5.1.16). Catalysed by acetylornithine deacetylase: EJ994_16005.
7. L-Citrulline + L-Aspartate => N-(L-Arginino)succinate. ATP + L-Citrulline + L-Aspartate <=> AMP + Diphosphate + N-(L-Arginino)succinate (R01954, EC 6.3.4.5). Catalysed by argininosuccinate synthase: argG (EJ994_16045).
8. N-(L-Arginino)succinate => L-Arginine + Fumarate. N-(L-Arginino)succinate <=> Fumarate + L-Arginine (R01086, EC 4.3.2.1). Catalysed by argininosuccinate lyase: argH (EJ994_16000).

Ornithine-ammonia cycle (module M00978, partly present)
1. Ammonia => L-Glutamine. ATP + L-Glutamate + Ammonia <=> ADP + Orthophosphate + L-Glutamine (R00253, EC 6.3.1.2). Catalysed by glutamine synthetase: EJ994_08425, EJ994_08430.
2. L-Glutamine => Carbamoyl phosphate. 2 ATP + L-Glutamine + HCO3- + H2O <=> 2 ADP + Orthophosphate + L-Glutamate + Carbamoyl phosphate (R00575, EC 6.3.5.5). Catalysed by carbamoyl-phosphate synthase large subunit: EJ994_03375; carbamoyl-phosphate synthase small subunit: EJ994_09105.
3. Carbamoyl phosphate => L-Citrulline. Reaction R01398.
4. L-Citrulline => N-(L-Arginino)succinate. Reaction R01954 (argG), as in step 7 of module M00845.
5. N-(L-Arginino)succinate => L-Arginine. Reaction R01086 (argH), as in step 8 of module M00845.
6. L-Arginine => CO2 + Ammonia. Reaction R13308.

Further reactions
N-Acetylornithine => L-Ornithine. N-Acetylornithine + H2O <=> Acetate + L-Ornithine (R00669, EC 3.5.1.16). Catalysed by acetylornithine deacetylase: EJ994_16005.
L-Arginine => L-Ornithine + Urea. L-Arginine + H2O <=> L-Ornithine + Urea (R00551, EC 3.5.3.1). Catalysed by arginase: speB (EJ994_16060).
L-Glutamate <=> Ammonia. L-Glutamate + NADP+ + H2O <=> 2-Oxoglutarate + Ammonia + NADPH + H+ (R00248, EC 1.4.1.4). Catalysed by glutamate dehydrogenase (NADP+): EJ994_14830.
L-Glutamine => Ammonia. L-Glutamine + H2O <=> L-Glutamate + Ammonia (R00256, EC 3.5.1.2, 6.3.5.5). Catalysed by glutaminase: EJ994_02460; carbamoyl-phosphate synthase large subunit: EJ994_03375; carbamoyl-phosphate synthase small subunit: EJ994_09105.
2-Oxoglutarate => L-Glutamate. L-Aspartate + 2-Oxoglutarate <=> Oxaloacetate + L-Glutamate (R00355, EC 2.6.1.1). Catalysed by aspartate aminotransferase: EJ994_00965, EJ994_01305.
